# Alanine, aspartate and glutamate metabolism - Limosilactobacillus fermentum CECT 5716
KEGG pathway lfr00250
Organism: Limosilactobacillus fermentum CECT 5716 (Prokaryotes > Bacteria > Bacilli > Limosilactobacillus)
Projected from a reference pathway through KEGG orthologs, so not all of it need apply to this organism.
Class: Metabolism > Amino acid metabolism

[Reactions]
Succinate semialdehyde => Succinate. Succinate semialdehyde + NAD+ + H2O <=> Succinate + NADH + H+ (R00713, EC 1.2.1.16). Catalysed by succinate-semialdehyde dehydrogenase / glutarate-semialdehyde dehydrogenase: LC40_0035.
Succinate semialdehyde => Succinate. Succinate semialdehyde + NADP+ + H2O <=> Succinate + NADPH + H+ (R00714, EC 1.2.1.16, 1.2.1.79). Catalysed by succinate-semialdehyde dehydrogenase / glutarate-semialdehyde dehydrogenase: LC40_0035.
L-Glutamate <=> Ammonia + 2-Oxoglutarate. L-Glutamate + NADP+ + H2O <=> 2-Oxoglutarate + Ammonia + NADPH + H+ (R00248, EC 1.4.1.13). Catalysed by glutamate synthase (NADPH) large chain: LC40_0527; glutamate synthase (NADPH) small chain: LC40_0528.
L-Glutamine + 2-Oxoglutarate => L-Glutamate. 2 L-Glutamate + NADP+ <=> L-Glutamine + 2-Oxoglutarate + NADPH + H+ (R00114, EC 1.4.1.13). Catalysed by glutamate synthase (NADPH) large chain: LC40_0527; glutamate synthase (NADPH) small chain: LC40_0528.
L-Glutamate => L-Glutamine. ATP + L-Glutamate + Ammonia <=> ADP + Orthophosphate + L-Glutamine (R00253, EC 6.3.1.2). Catalysed by glutamine synthetase: LC40_0823.
L-Glutamine => Ammonia + L-Glutamate. L-Glutamine + H2O <=> L-Glutamate + Ammonia (R00256, EC 6.3.5.5). Catalysed by carbamoyl-phosphate synthase large subunit: LC40_0492; carbamoyl-phosphate synthase small subunit: LC40_0491, LC40_0757.
L-Glutamine => Carbamoyl phosphate. 2 ATP + L-Glutamine + HCO3- + H2O <=> 2 ADP + Orthophosphate + L-Glutamate + Carbamoyl phosphate (R00575, EC 6.3.5.5). Catalysed by carbamoyl-phosphate synthase large subunit: LC40_0492; carbamoyl-phosphate synthase small subunit: LC40_0491, LC40_0757.
2-Oxoglutaramate => 2-Oxoglutarate. 2-Oxoglutaramate + H2O <=> 2-Oxoglutarate + Ammonia (R00269, EC 3.5.1.3). Catalysed by omega-amidase: LC40_0238.
L-Glutamine => D-Glucosamine 6-phosphate. L-Glutamine + D-Fructose 6-phosphate <=> L-Glutamate + D-Glucosamine 6-phosphate (R00768, EC 2.6.1.16). Catalysed by glutamine---fructose-6-phosphate transaminase (isomerizing): LC40_0268.
L-Glutamine => 5-Phosphoribosylamine. 5-Phosphoribosylamine + Diphosphate + L-Glutamate <=> L-Glutamine + 5-Phospho-alpha-D-ribose 1-diphosphate + H2O (R01072, EC 2.4.2.14). Catalysed by amidophosphoribosyltransferase: LC40_0094.
2-Oxosuccinamate => Oxaloacetate. 2-Oxosuccinamate + H2O <=> Oxaloacetate + Ammonia (R00348, EC 3.5.1.3). Catalysed by omega-amidase: LC40_0238.
L-Aspartate => L-Asparagine. ATP + L-Aspartate + Ammonia <=> AMP + Diphosphate + L-Asparagine (R00483, EC 6.3.1.1). Catalysed by aspartate--ammonia ligase: LC40_1015.
L-Aspartate <=> L-Asparagine. ATP + L-Aspartate + L-Glutamine + H2O <=> AMP + Diphosphate + L-Asparagine + L-Glutamate (R00578, EC 6.3.5.4). Catalysed by asparagine synthase (glutamine-hydrolysing): LC40_0438, LC40_1164.
L-Aspartate => N6-(1,2-Dicarboxyethyl)-AMP. GTP + IMP + L-Aspartate <=> GDP + Orthophosphate + N6-(1,2-Dicarboxyethyl)-AMP (R01135, EC 6.3.4.4). Catalysed by adenylosuccinate synthase: LC40_0034.
N6-(1,2-Dicarboxyethyl)-AMP => Fumarate. N6-(1,2-Dicarboxyethyl)-AMP <=> Fumarate + AMP (R01083, EC 4.3.2.2). Catalysed by adenylosuccinate lyase: LC40_0089.
L-Aspartate => N-Carbamoyl-L-aspartate. Carbamoyl phosphate + L-Aspartate <=> Orthophosphate + N-Carbamoyl-L-aspartate (R01397, EC 2.1.3.2). Catalysed by aspartate carbamoyltransferase catalytic subunit: LC40_0783.
L-Aspartate => N-(L-Arginino)succinate. ATP + L-Citrulline + L-Aspartate <=> AMP + Diphosphate + N-(L-Arginino)succinate (R01954, EC 6.3.4.5). Catalysed by argininosuccinate synthase: LC40_1029.
N-(L-Arginino)succinate => Fumarate. N-(L-Arginino)succinate <=> Fumarate + L-Arginine (R01086, EC 4.3.2.1). Catalysed by argininosuccinate lyase: LC40_1028.

[Compounds on the reference map, across all species]
Ammonia; Pyruvate; L-Glutamate; 2-Oxoglutarate; Oxaloacetate; L-Alanine; Succinate; L-Aspartate; L-Glutamine; Fumarate; L-Asparagine; Citrate; Carbamoyl phosphate; Succinate semialdehyde; 4-Aminobutanoate; D-Glucosamine 6-phosphate; D-Aspartate; N-Carbamoyl-L-aspartate; 2-Oxoglutaramate; N-Acetyl-L-aspartate; 2-Oxosuccinamate; 5-Phosphoribosylamine; N-(L-Arginino)succinate; N6-(1,2-Dicarboxyethyl)-AMP; (S)-1-Pyrroline-5-carboxylate; N-Acetylaspartylglutamate; beta-Citryl-L-glutamate; N-Acetylaspartylglutamylglutamate

[Related pathways]
Glycolysis / Gluconeogenesis; Citrate cycle (TCA cycle); Arginine biosynthesis; Purine metabolism; Pyrimidine metabolism; Glycine, serine and threonine metabolism; Monobactam biosynthesis; Lysine biosynthesis; Arginine and proline metabolism; Histidine metabolism; Cyanoamino acid metabolism; D-Amino acid metabolism; Glutathione metabolism; Amino sugar and nucleotide sugar metabolism; Pyruvate metabolism; Glyoxylate and dicarboxylate metabolism; Butanoate metabolism; C5-Branched dibasic acid metabolism; Nicotinate and nicotinamide metabolism; Pantothenate and CoA biosynthesis; Porphyrin metabolism; Nitrogen metabolism
